One subsystem of all_models_refined (auz107/DS_Lab), a genome-scale metabolic model of Aspergillus niger: 9 reactions.

1. C190-CoA 9-desaturase
   Nonadecanoyl-[acp] + NADH + Oxygen <-> Nonadecenoyl-[acp] + 2 H2O + NAD(+)

2. C190-CoA 12-desaturase
   Nonadecenoyl-[acp] + NADH + Oxygen <-> Nonadecadienoyl-[acp] + 2 H2O + NAD(+)

3. stearoyl-CoA 9-desaturase
   Octadecanoyl-[acp] + NADH + Oxygen <-> Octadecenoyl-[acp] + 2 H2O + NAD(+)

4. stearoyl-CoA 12-desaturase
   Octadecenoyl-[acp] + NADH + Oxygen <-> Octadecadienoyl-[acp] + 2 H2O + NAD(+)

5. stearoyl-CoA 15-desaturase
   Octadecadienoyl-[acp] + NADH + Oxygen <-> Octadecatrienoyl-[acp] + 2 H2O + NAD(+)

6. C170-CoA 9-desaturase
   Heptadecanoyl-[acp] + NADH + Oxygen <-> Heptadecenoyl-[acp] + 2 H2O + NAD(+)

7. C160-CoA 9-desaturase
   Hexadecanoyl-[acp] + NADH + Oxygen <-> Hexadecenoyl-[acp] + 2 H2O + NAD(+)

8. C160-CoA 12-desaturase
   Hexadecenoyl-[acp] + NADH + Oxygen <-> Hexadecadienoyl-[acp] + 2 H2O + NAD(+)

9. C160-CoA 9-desaturase
   Tetradecanoyl-[acp] + NADH + Oxygen <-> Tetradecenoyl-[acp] + 2 H2O + NAD(+)

Subsystem: Formation of unsaturated cytosolic fatty acids